One subsystem of 21025 (SBRG/Pseudomonas_putida_GEMs), a genome-scale metabolic model of an organism or community that the file does not name: 4 reactions and 5 genes.
The model file names no subsystems; reactions are grouped by the subsystem or pathway that their identifiers have in BiGG, VMH, KEGG or MetaCyc, so a group may be only a fragment of its pathway.

reaction | equation | compartment | EC | gene rule | PMID
glutaminase | L-Glutamine + H2O -> L-Glutamate + Ammonium | compartment p | 3.5.1.2 | PP_2453 | -
glutamine synthetase | ATP + L-Glutamate + Ammonium -> ADP + L-Glutamine + H+ + Phosphate | cytosol | 6.3.1.2 | PP_5046 | -
glutamate synthase NADPH | 2-Oxoglutarate + L-Glutamine + H+ + NADPH -> 2 L-Glutamate + NADP+ | cytosol | 1.4.1.13 | PP_5075 and PP_5076 | -
glutamate dehydrogenase NADP | L-Glutamate + H2O + NADP+ <-> 2-Oxoglutarate + H+ + NADPH + Ammonium | cytosol | 1.4.1.4 | PP_0675 | -

Genes: PP_5046, PP_0675, PP_2453, PP_5075, PP_5076

Subsystem: Glutamate metabolism